Path2Models BMID000000142476: D-Alanine metabolism
Organism: Myxococcus stipitatus (strain DSM 14675 / JCM 12634 / Mx s8)
2 reactions and 5 genes.
The model assigns no subsystems; reactions are grouped by the KEGG pathway of their KEGG reaction, so a group may be only a fragment of its pathway. Arrows are two-way because the pipeline did not curate directions.

1. D-alanine:D-alanine ligase (ADP-forming) (MNXR614_i), EC 6.3.2.4
   H(+) + D-alanyl-D-alanine + ADP + phosphate ⇌ 2 D-alanine zwitterion + ATP  (intracellular)
   Genes: MYSTI_03827 or MYSTI_06191 or MYSTI_06327 or MYSTI_06570

2. alanine racemase (MNXR626_i), EC 5.1.1.1
   D-alanine zwitterion ⇌ L-alanine zwitterion  (intracellular)
   Genes: MYSTI_07753